A KEGG organism pathway
Organism: Klebsiella pneumoniae subsp. pneumoniae KPNIH29 (Prokaryotes > Bacteria > Enterobacteria > Klebsiella)
Derived from the reference map by orthology, which does not show that the pathway is active here.
Only part of this genome's gene assignments is listed here.

Genes
* KPNIH29_10690: glyceraldehyde-3-phosphate dehydrogenase [K00134; EC 1.2.1.12]
* KPNIH29_11950: glyceraldehyde-3-phosphate dehydrogenase [K00134; EC 1.2.1.12]
* KPNIH29_13335: glyceraldehyde-3-phosphate dehydrogenase [K00134; EC 1.2.1.12]

Name of this pathway: Pathogenic Escherichia coli infection - Klebsiella pneumoniae subsp. pneumoniae KPNIH29
KEGG pathway kpv05130
Class: Human Diseases > Infectious disease: bacterial
